One subsystem of Results_151015_negative_control_0.25_iMM904_NADcorrected_1127_FTHFLm (tlawrence3/Tasmanian-Devil), a genome-scale metabolic model of Saccharomyces cerevisiae S288C: 8 reactions and 13 genes.
The model file names no subsystems; reactions are grouped by the subsystem or pathway that their identifiers have in BiGG, VMH, KEGG or MetaCyc, so a group may be only a fragment of its pathway.

- L_Aspartate + GTP + IMP -> N6 1 2 Dicarboxyethyl AMP + GDP + 2 H + Phosphate in the cytosol. Adenylosuccinate synthase (EC 6.3.4.4), encoded by ADE12.
- N6 1 2 Dicarboxyethyl AMP <-> AMP + Fumarate in the cytosol. Adenylsuccinate lyase (EC 4.3.2.2), encoded by ADE13.
- 10_Formyltetrahydrofolate + 5 Amino 1 5 Phospho D ribosyl imidazole 4 carboxamide <-> 5 Formamido 1 5 phospho D ribosyl imidazole 4 carboxamide + 5 6 7 8 Tetrahydrofolate in the cytosol. Phosphoribosylaminoimidazolecarboxamide formyltransferase (EC 2.1.2.3), encoded by ADE16 or ADE17.
- H2O + IMP <-> 5 Formamido 1 5 phospho D ribosyl imidazole 4 carboxamide in the cytosol. IMP cyclohydrolase (EC 2.1.2.3, 3.5.4.10), encoded by ADE16 or ADE17.
- ATP + L_Glutamine + H2O + UTP -> ADP + CTP + L_Glutamate + 2 H + Phosphate in the cytosol. CTP synthase (glutamine) (EC 6.3.4.2), encoded by URA7 or URA8.
- H2O + IMP + NAD+ -> H + Nicotinamide adenine dinucleotide reduced + Xanthosine 5 phosphate in the cytosol. IMP dehydrogenase (EC 1.1.1.205), encoded by IMD2 or IMD3 or YAR075W or IMD4 or YAR073W.
- ATP + L_Glutamine + H2O + Xanthosine 5 phosphate -> AMP + L_Glutamate + GMP + 2 H + Diphosphate in the cytosol. GMP synthase (EC 6.3.5.2), encoded by GUA1.
- dATP + GMP <-> dADP + GDP in the cytosol. Guanylate kinase  GMPdATP (EC 2.7.4.8), encoded by GUK1.

Subsystem: Purine and Pyrimidine Biosynthesis